One subsystem of SRR9206341.asm1 (Gibbons-Lab/2021_microbiome_course_data), a genome-scale metabolic model of an organism or community that the file does not name: 6 reactions and 6 genes.
The model file names no subsystems; reactions are grouped by the subsystem or pathway that their identifiers have in BiGG, VMH, KEGG or MetaCyc, so a group may be only a fragment of its pathway.

- Deamino-NAD+ + H2O => AMP + 2 H+ + Nicotinate D-ribonucleotide in the cytosol. Deamino-NAD+ nucleotidohydrolase (EC 3.6.1.22, 3.6.1.9), encoded by k141_48_3.
- H2O + Nicotinate D-ribonucleotide => Nicotinate D-ribonucleoside + Phosphate in the cytosol. 5'-nucleotidase (EC 3.1.3.-, 3.1.3.5), encoded by k141_69_63.
- ATP + Deamino-NAD+ + L-Glutamine + H2O => AMP + L-Glutamate + H+ + NAD+ + Diphosphate in the cytosol. Nicotinate-mononucleotide adenylyltransferase (EC 6.3.5.1), encoded by k141_16_35 or k141_9_44.
- H2O + NMN => Phosphate + N Ribosylnicotinamide in the cytosol. Nicotinamide ribonucleotide phosphohydrolase (EC 3.1.3.-, 3.1.3.5), encoded by k141_69_63.
- Phosphate + N Ribosylnicotinamide <=> H+ + Nicotinamide + Alpha-D-Ribose 1-phosphate in the cytosol. Purine nucleoside phosphorylase (EC 2.4.2.1), encoded by k141_33_23 or k141_49_61.
- H+ + Nicotinate + Alpha-D-Ribose 1-phosphate => Nicotinate D-ribonucleoside + Phosphate in the cytosol. Nucleotide phosphatase (EC 2.4.2.1), encoded by k141_49_61.

Subsystem: NAD Metabolism